EMBL GEMs Rubrobacter aplysinae RV113: Putative Transporters
Organism: Rubrobacter aplysinae RV113
4 reactions and 1 gene.
The model file names no subsystems; reactions are grouped by the subsystem or pathway that their identifiers have in BiGG, VMH, KEGG or MetaCyc, so a group may be only a fragment of its pathway.

1. Cyanate transport via proton symport
   Cyanate [extracellular space] + H+ [extracellular space] → Cyanate [cytosol] + H+ [cytosol]
   Genes: WP_047863825.1

2. 3-hydroxycinnamic acid transport via proton symport, reversible
   3-hydroxycinnamic acid [extracellular space] + H+ [extracellular space] ⇌ 3-hydroxycinnamic acid [cytosol] + H+ [cytosol]

3. 3-(3-hydroxyphenyl)propionate transport via proton symport, reversible
   3-(3-hydroxy-phenyl)propionate [extracellular space] + H+ [extracellular space] ⇌ 3-(3-hydroxy-phenyl)propionate [cytosol] + H+ [cytosol]

4. 3-phenylpropionate transport via proton symport, reversible
   H+ [extracellular space] + Phenylpropanoate [extracellular space] ⇌ H+ [cytosol] + Phenylpropanoate [cytosol]